One subsystem of 725.21 (emmamglass/Bacterial_Pathogens_GENRE_Database), a genome-scale metabolic model of Haemophilus influenzae biotype aegyptius: 6 reactions and 1 gene.
The model file names no subsystems; reactions are grouped by the subsystem or pathway that their identifiers have in BiGG, VMH, KEGG or MetaCyc, so a group may be only a fragment of its pathway.
Gene identifiers with a prefix, such as hin:HI0988, appear to be sequence matches in KEGG and can belong to other species.

1. 2-(2'-methylthio)ethylmalate hydroxymutase, EC 5.4.4.-
   2-(2'-Methylthio)ethylmalate <=> 3-(2'-Methylthio)ethylmalate  (cytosol)
   Genes: hin:HI0988

2. 2-(3'-methylthio)heptylmalate hydroxymutase, EC 5.4.4.-
   2-(7'-Methylthio)heptylmalate <=> 3-(7'-Methylthio)heptylmalate  (cytosol)
   Genes: hin:HI0988

3. 2-(3'-methylthio)butylmalate hydroxymutase, EC 5.4.4.-
   2-(4'-Methylthio)butylmalate <=> 3-(4'-Methylthio)butylmalate  (cytosol)
   Genes: hin:HI0988

4. 2-(3'-methylthio)pentylmalate hydroxymutase, EC 5.4.4.-
   2-(5'-Methylthio)pentylmalate <=> 3-(5'-Methylthio)pentylmalate  (cytosol)
   Genes: hin:HI0988

5. 2-(3'-methylthio)hexylmalate hydroxymutase, EC 5.4.4.-
   2-(6'-Methylthio)hexylmalate <=> 3-(6'-Methylthio)hexylmalate  (cytosol)
   Genes: hin:HI0988

6. 2-(3'-methylthio)propylmalate hydroxymutase, EC 5.4.4.-
   2-(3'-Methylthio)propylmalate <=> 3-(3'-Methylthio)propylmalate  (cytosol)
   Genes: hin:HI0988

Subsystem: Glucosinolate biosynthesis